Streptomyces coelicolor A3(2) (jmcamza/biotech-strains-gems): Lipopolysaccharide Biosynthesis / Recycling
Organism: Streptomyces coelicolor
31 reactions and 8 genes.
The model file names no subsystems; reactions are grouped by the subsystem or pathway that their identifiers have in BiGG, VMH, KEGG or MetaCyc, so a group may be only a fragment of its pathway.

1. 3-deoxy -D-manno-octulosonic -acid 8-phosphate synthase (KDOPS), EC 2.5.1.55
   D-Arabinose 5-phosphate + H2O + Phosphoenolpyruvate -> 3-Deoxy-D-manno-octulosonate 8-phosphate + Phosphate  (cytosol)

2. 3-deoxy-manno-octulosonate-8-phosphatase (KDOPP), EC 3.1.3.45
   H2O + 3-Deoxy-D-manno-octulosonate 8-phosphate -> 3-Deoxy-D-manno-2-octulosonate + Phosphate  (cytosol)
   Genes: NP_629033.1

3. Sedoheptulose 7-phosphate isomerase (S7PI), EC 5.3.1.28
   Sedoheptulose 7-phosphate -> D-Glycero-D-manno-heptose 7-phosphate  (cytosol)
   Genes: NP_628480.1 or NP_630289.1

4. D-glycero-D-manno-heptose 7-phosphate kinase (GMHEPK)
   ATP + D-Glycero-D-manno-heptose 7-phosphate -> ADP + D-Glycero-D-manno-heptose 1,7-bisphosphate + H+  (cytosol)
   Genes: NP_630290.1

5. D-glycero-D-manno-heptose 1,7-bisphosphate phosphatase (GMHEPPA)
   D-Glycero-D-manno-heptose 1,7-bisphosphate + H2O -> D-Glycero-D-manno-heptose 1-phosphate + Phosphate  (cytosol)
   Genes: NP_630285.1

6. D-glycero-D-manno-hepose 1-phosphate adenyltransferase (GMHEPAT), EC 2.7.7.70
   ATP + D-Glycero-D-manno-heptose 1-phosphate + H+ -> ADP-D-glycero-D-manno-heptose + Diphosphate  (cytosol)
   Genes: NP_630290.1

7. ADP-D-glycero-D-manno-heptose epimerase (AGMHE), EC 5.1.3.20
   ADP-D-glycero-D-manno-heptose -> ADP-L-glycero-D-manno-heptose  (cytosol)

8. Heptosyltransferase I (LPS core synthesis) (HEPT1), EC 2.4
   ADP-L-glycero-D-manno-heptose + KDO(2)-lipid (A) -> ADP + H+ + Heptosyl-kdo2-lipidA  (cytosol)

9. Heptosyltransferase II (LPS core synthesis) (HEPT2), EC 2
   ADP-L-glycero-D-manno-heptose + Heptosyl-kdo2-lipidA -> ADP + H+ + Heptosyl-heptosyl-kdo2-lipidA  (cytosol)

10. LPS heptose kinase I (LPS core synthesis) (HEPK1)
   ATP + Heptosyl-heptosyl-kdo2-lipidA -> ADP + H+ + Phospho-heptosyl-heptosyl-kdo2-lipidA  (cytosol)

11. Heptosyltransferase III (LPS core synthesis) (HEPT3)
   ADP-L-glycero-D-manno-heptose + Phospho-heptosyl-heptosyl-kdo2-lipidA -> ADP + H+ + Heptosyl-phospho-heptosyl-heptosyl-kdo2-lipidA  (cytosol)
   Genes: NP_630286.1 or NP_630291.1

12. LPS heptose kinase II (LPS core synthesis) (HEPK2)
   ATP + Heptosyl-phospho-heptosyl-heptosyl-kdo2-lipidA -> ADP + H+ + Phospho-heptosyl-phospho-heptosyl-heptosyl-kdo2-lipidA  (cytosol)

13. 3-deoxy-D-manno-octulosonic acid transferase III (LPS core biosynthesis) (MOAT3C)
   CMP-3-deoxy-D-manno-octulosonate + Phospho-heptosyl-phospho-heptosyl-heptosyl-kdo2-lipidA -> CMP + H+ + Kdo-phospho-heptosyl-phospho-heptosyl-heptosyl-kdo2-lipidA  (cytosol)

14. Rhamnosyltransferase I (LPS core biosynthesis) (RHAT1)
   DTDP-L-rhamnose + Kdo-phospho-heptosyl-phospho-heptosyl-heptosyl-kdo2-lipidA -> DTDP + H+ + Inner core oligosaccharide lipid A (E coli)  (cytosol)

15. Glucosyltransferase I (LPS core synthesis) (GLCTR1)
   Inner core oligosaccharide lipid A (E coli) + UDPglucose -> Glucosyl-inner core oligosaccharide lipid A + H+ + UDP  (cytosol)

16. Galactosyltransferase I (LPS core synthesis) (GALT1)
   Glucosyl-inner core oligosaccharide lipid A + UDPglucose -> Galactosyl-glucosyl-inner core oligosaccharide lipid A + H+ + UDP  (cytosol)

17. Glucosyltransferase II (LPS core synthesis) (GLCTR2)
   Galactosyl-glucosyl-inner core oligosaccharide lipid A + UDPglucose -> Glucosyl-galactosyl-glucosyl-inner core oligosaccharide lipid A + H+ + UDP  (cytosol)

18. Glucosyltransferase III (LPS core synthesis) (GLCTR3)
   Glucosyl-galactosyl-glucosyl-inner core oligosaccharide lipid A + UDPglucose -> Glucosyl-glucosyl-galactosyl-glucosyl-inner core oligosaccharide lipid A + H+ + UDP  (cytosol)

19. Heptosyltransferase IV (LPS core synthesis) (HEPT4), EC 2.4.1.56
   ADP-L-glycero-D-manno-heptose + Glucosyl-glucosyl-galactosyl-glucosyl-inner core oligosaccharide lipid A -> ADP + Core oligosaccharide lipid A + H+  (cytosol)

20. Core oligosaccharide lipid A transport via ABC system (periplasm) (COLIPAabcpp)
   ATP [cytosol] + Core oligosaccharide lipid A [cytosol] + H2O [cytosol] -> ADP [cytosol] + H+ [cytosol] + Phosphate [cytosol] + Core oligosaccharide lipid A [periplasm]
   Genes: NP_626706.1

21. Core oligosaccharide lipid A transport via vector (periplasm to extracellular) (COLIPAtex)
   Core oligosaccharide lipid A [periplasm] -> Core oligosaccharide lipid A [extracellular space]

22. UDP-N-acetylglucosamine acyltransferase (UAGAAT), EC 2.3.1.129
   (R)-3-Hydroxytetradecanoyl-[acyl-carrier protein] + UDP-N-acetyl-D-glucosamine <-> Acyl carrier protein + UDP-3-O-(3-hydroxytetradecanoyl)-N-acetylglucosamine  (cytosol)

23. UDP-3-O-acetylglucosamine deacetylase (UHGADA), EC 3.5.1.108
   H2O + UDP-3-O-(3-hydroxytetradecanoyl)-N-acetylglucosamine -> Acetate + UDP-3-O-(3-hydroxytetradecanoyl)-D-glucosamine  (cytosol)

24. UDP-3-O-(3-hydroxymyristoyl)glucosamine acyltransferase (U23GAAT), EC 2.3.1.191
   (R)-3-Hydroxytetradecanoyl-[acyl-carrier protein] + UDP-3-O-(3-hydroxytetradecanoyl)-D-glucosamine -> Acyl carrier protein + H+ + UDP-2,3-bis(3-hydroxytetradecanoyl)glucosamine  (cytosol)

25. Lipid A disaccaride synthase (LPADSS), EC 2.4.1.182
   2,3-Bis(3-hydroxytetradecanoyl)-beta-D-glucosaminyl 1-phosphate + UDP-2,3-bis(3-hydroxytetradecanoyl)glucosamine -> H+ + Lipid A Disaccharide + UDP  (cytosol)

26. Tetraacyldisaccharide 4'kinase (TDSK), EC 2.7.1.130
   ATP + Lipid A Disaccharide -> ADP + H+ + 2,3,2'3'-Tetrakis(beta-hydroxymyristoyl)-D-glucosaminyl-1,6-beta-D-glucosamine 1,4'-bisphosphate  (cytosol)

27. 3-deoxy-D-manno-octulosonic acid transferase (MOAT), EC 2.4.99.12
   CMP-3-deoxy-D-manno-octulosonate + 2,3,2'3'-Tetrakis(beta-hydroxymyristoyl)-D-glucosaminyl-1,6-beta-D-glucosamine 1,4'-bisphosphate -> CMP + H+ + KDO-lipid IV(A)  (cytosol)

28. 3-deoxy-D-manno-octulosonic acid transferase (MOAT2), EC 2.4.99.13
   CMP-3-deoxy-D-manno-octulosonate + KDO-lipid IV(A) -> CMP + H+ + KDO(2)-lipid IV(A)  (cytosol)

29. Endotoxin Synthesis (lauroyl transferase) (EDTXS1), EC 2.3.1.241
   Dodecanoyl-ACP (n-C12:0ACP) + KDO(2)-lipid IV(A) -> Acyl carrier protein + KDO(2)-lipid IV(A) with laurate  (cytosol)

30. Endotoxin Synthesis (myristoyl transferase) (EDTXS2), EC 2.3.1.243
   KDO(2)-lipid IV(A) with laurate + Myristoyl-ACP (n-C14:0ACP) -> Acyl carrier protein + KDO(2)-lipid (A)  (cytosol)

31. UDP-sugar hydrolase (USHD), EC 3.6.1.54
   H2O + UDP-2,3-bis(3-hydroxytetradecanoyl)glucosamine -> 2 H+ + 2,3-Bis(3-hydroxytetradecanoyl)-beta-D-glucosaminyl 1-phosphate + UMP  (cytosol)